Reactions with no subsystem in Escherichia coli O81 (strain ED1a) (part 4 of 7)
Subsystem of Path2Models BMID000000141220, a genome-scale metabolic model of Escherichia coli O81 (strain ED1a). It holds 962 reactions and 751 genes.

- H(+) + 1,4-dihydroxy-2-naphthoate + all-trans-Octaprenyl diphosphate <-> diphosphate(3-) + CO(2) + 2-demethylmenaquinol-8 in the intracellular. MNXR55224_i (EC 2.5.1.74), encoded by MetaCyc_GJCU_4676_MONOMER.
- a cis-delta17-C36:1-[acp] + a malonyl-[acp] <-> a cis-delta19-3-oxo-C38:1-[acp] + CO(2) + holo-[acyl-carrier protein] in the intracellular. MNXR64009_i (EC 2.3.1.41), encoded by MetaCyc_GJCU_1257_MONOMER or MetaCyc_GJCU_1261_MONOMER or MetaCyc_GJCU_2818_MONOMER.
- H(+) + a cis-delta19-3-oxo-C38:1-[acp] + NADPH <-> a cis-delta19-3-hydroxyC38:1-[acp] + NADP(+) in the intracellular. MNXR64012_i (EC 1.1.1.100), no gene assigned.
- H(+) + D-mannuronate + NADPH <-> D-mannonate + NADP(+) in the intracellular. MNXR6836_i (EC 1.1.1.131), encoded by MetaCyc_GJCU_1697_MONOMER.
- H(+) + NADH(2-) + keto-D-fructuronate <-> D-mannonate + NAD(+) in the intracellular. MNXR37188_i (EC 1.1.1.57), encoded by MetaCyc_GJCU_3711_MONOMER or MetaCyc_GJCU_5252_MONOMER.
- (-)-ureidoglycolate + NAD(+) <-> oxalurate + NADH(2-) + H(+) in the intracellular. RXN0-7024, no gene assigned.
- NADH(2-) + H2O <-> (6S)-6beta-hydroxy-1,4,5,6-tetrahydronicotinamide adenine dinucleotide in the intracellular. MNXR22348_i, no gene assigned.
- NADH(2-) + H2O <-> (6R)-6beta-hydroxy-1,4,5,6-tetrahydronicotinamide adenine dinucleotide in the intracellular. MNXR22349_i, no gene assigned.
- H(+) + NADH(2-) + 2D-2,3,5/4,6-pentahydroxycyclohexanone <-> myo-inositol + NAD(+) in the intracellular. MNXR37199_i (EC 1.1.1.18), encoded by MetaCyc_GJCU_307_MONOMER or MetaCyc_GJCU_316_MONOMER.
- H2O + 1D-myo-inositol (2) monophosphate <-> myo-inositol + phosphate in the intracellular. MNXR63326_i, no gene assigned.
- H2O + myo-inositol monophosphate <-> myo-inositol + phosphate in the intracellular. MNXR37344_i (EC 3.1.3.25), encoded by MetaCyc_GJCU_3002_MONOMER.
- H2O + 1D-myo-inositol 6-phosphate(2-) <-> myo-inositol + phosphate in the intracellular. MNXR58022_i (EC 3.1.3.25), no gene assigned.
- myo-inositol + phosphate <-> 1D-myo-inositol (5)-monophosphate + H2O in the intracellular. MNXR62244_i (EC 3.1.3.25), no gene assigned.
- H(+) + NADH(2-) + bicarbonate + propanoyl-CoA <-> CoA + H2O + NAD(+) + (S)-methylmalonate semialdehyde in the intracellular. MNXR62331_i (EC 1.2.1.27), no gene assigned.
- (R)-methylmalonate-semialdehyde <-> (S)-methylmalonate semialdehyde in the intracellular. RXN-14056, no gene assigned.
- H(+) + NADH(2-) + 3-oxodecanoyl-CoA <-> (S)-3-hydroxydecanoyl-CoA + NAD(+) in the intracellular. MNXR62610_i (EC 1.1.1.35), encoded by MetaCyc_GJCU_2835_MONOMER or MetaCyc_GJCU_4593_MONOMER.
- H(+) + NADH(2-) + 3-oxohexanoyl-CoA <-> (S)-3-hydroxyhexanoyl-CoA + NAD(+) in the intracellular. MNXR62629_i (EC 1.1.1.35), encoded by MetaCyc_GJCU_2835_MONOMER or MetaCyc_GJCU_4593_MONOMER.
- H(+) + NADH(2-) + 4-hydroxybenzoyl-acetyl-CoA <-> 3-(4-hydroxyphenyl)-3-hydroxy-propionyl-CoA + NAD(+) in the intracellular. MNXR21331_i (EC 1.1.1.35), encoded by MetaCyc_GJCU_2835_MONOMER or MetaCyc_GJCU_4593_MONOMER.
- H2O + 4-coumaroyl-CoA <-> 3-(4-hydroxyphenyl)-3-hydroxy-propionyl-CoA in the intracellular. MNXR21330_i (EC 4.2.1.17), encoded by MetaCyc_GJCU_5104_MONOMER.
- H(+) + NADH(2-) + 3-[(3aS,4S,5R,7aS)-5-hydroxy-7a-methyl-1-oxo-octahydro-1H-inden-4-yl]-3-oxopropanoyl-CoA <-> NAD(+) + 3-[(3aS,4S,5R,7aS)-5-hydroxy-7a-methyl-1-oxo-octahydro-1H-inden-4-yl]-3-hydroxypropanoyl-CoA in the intracellular. MNXR22345_i (EC 1.1.1.35), encoded by MetaCyc_GJCU_2835_MONOMER or MetaCyc_GJCU_4593_MONOMER.
- H2O + (2E)-3-[(3aS,4S,5R,7aS)-5-hydroxy-7a-methyl-1-oxo-octahydro-1H-inden-4-yl]prop-2-enoyl-CoA <-> 3-[(3aS,4S,5R,7aS)-5-hydroxy-7a-methyl-1-oxo-octahydro-1H-inden-4-yl]-3-hydroxypropanoyl-CoA in the intracellular. MNXR22344_i (EC 4.2.1.-), no gene assigned.
- H(+) + NADH(2-) + acetoacetyl-CoA <-> (S)-3-hydroxybutanoyl-CoA(4-) + NAD(+) in the intracellular. MNXR62429_i (EC 1.1.1.35), encoded by MetaCyc_GJCU_2835_MONOMER or MetaCyc_GJCU_4593_MONOMER.
- H(+) + NADH(2-) + acetyl-CoA(4-) + acetaldehyde <-> CoA + acetoin + NAD(+) in the intracellular. acetyl-CoA:acetoin O-acetyltransferase (EC 2.3.1.190), encoded by MetaCyc_GJCU_2614_MONOMER.
- H(+) + NADH(2-) + 3,22-dioxochol-4-en-24-oyl-CoA <-> NAD(+) + 22-hydroxy-3-oxochol-4-en-24-oyl-CoA in the intracellular. MNXR22324_i (EC 1.1.1.35), encoded by MetaCyc_GJCU_2835_MONOMER or MetaCyc_GJCU_4593_MONOMER.
- H(+) + NADH(2-) + 3,24-dioxocholest-4-en-26-oyl-CoA <-> NAD(+) + 24-hydroxy-3-oxocholest-4-en-26-oyl-CoA in the intracellular. MNXR22320_i (EC 1.1.1.35), encoded by MetaCyc_GJCU_2835_MONOMER or MetaCyc_GJCU_4593_MONOMER.
- H2O + 2 NAD(+) + UDP-N-acetyl-alpha-D-mannosamine <-> 3 H(+) + 2 NADH(2-) + UDP-N-acetyl-beta-D-mannosaminouronate in the intracellular. MNXR64215_i (EC 1.1.1.-), encoded by MetaCyc_GJCU_4516_MONOMER.
- H(+) + UDP + beta-D-ManNAcA-(1->4)-alpha-D-GlcNAc-1-diphospho-ditrans,octacis-undecaprenol <-> N-acetyl-D-glucosaminyldiphospho-ditrans,octacis-undecaprenol + UDP-N-acetyl-beta-D-mannosaminouronate in the intracellular. MNXR56888_i (EC 2.4.1.180), encoded by MetaCyc_GJCU_4524_MONOMER.
- UDP-N-acetyl-alpha-D-glucosamine(2-) + ditrans,octacis-undecaprenyl phosphate <-> N-acetyl-D-glucosaminyldiphospho-ditrans,octacis-undecaprenol + UMP(2-) in the intracellular. UDP-N-acetyl-D-glucosamine:undecaprenyl-phosphate N-acetyl-D-glucosamine phosphotransferase (EC 2.7.8.33), encoded by MetaCyc_GJCU_4513_MONOMER.
- UDP-N-acetylmuramoyl-L-alanyl-D-glutamyl-6-carboxy-L-lysyl-D-alanyl-D-alanine + trans,octacis-decaprenyl phosphate <-> N-acetylmuramoyl-pentapeptide-diphospho-decaprenol + UMP(2-) in the intracellular. MNXR62269_i (EC 2.7.8.-), encoded by MetaCyc_GJCU_92_MONOMER.
- H(+) + N-acetylglucosamine--N-acetylmuramyl-(pentapeptide) pyrophosphoryl-decaprenol + UDP <-> N-acetylmuramoyl-pentapeptide-diphospho-decaprenol + UDP-N-acetyl-alpha-D-glucosamine(2-) in the intracellular. MNXR62270_i (EC 2.4.1.227), encoded by MetaCyc_GJCU_95_MONOMER.
- UDP-N-acetyl-alpha-D-glucosamine(2-) <-> UDP-N-acetyl-D-galactosamine in the intracellular. MNXR5195_i (EC 5.1.3.7), encoded by MetaCyc_GJCU_2418_MONOMER.
- H(+) + N-acetylmuramoyl-L-alanyl-D-glutamyl-L-lysyl-D-alanine-diphosphoundecaprenyl-N-acetylglucosamine + UDP <-> N-acetylmuramoyl-L-alanyl-γ-D-glutamyl-L-lysyl- D-alanyl-diphosphoundecaprenol + UDP-N-acetyl-alpha-D-glucosamine(2-) in the intracellular. MNXR62354_i (EC 2.4.1.227), encoded by MetaCyc_GJCU_95_MONOMER.
- ditrans,octacis-undecaprenyl phosphate + UDP-N-acetylmuramoyl-L-alanyl-γ-D-glutamyl-L-lysyl-D-alanine <-> N-acetylmuramoyl-L-alanyl-γ-D-glutamyl-L-lysyl- D-alanyl-diphosphoundecaprenol + UMP(2-) in the intracellular. MNXR37391_i (EC 2.7.8.13), encoded by MetaCyc_GJCU_92_MONOMER.
- H2O + UDP-sugar <-> 2 H(+) + alpha-D-hexose 1-phosphate(2-) + UMP(2-) in the intracellular. MNXR64216_i (EC 3.6.1.45), encoded by MetaCyc_GJCU_507_MONOMER.
- UMP(2-) + H2O <-> uridine + phosphate in the intracellular. RXN-14025, no gene assigned.
- H2O + uridine <-> uracil + aldehydo-D-ribose in the intracellular. MNXR6175_i (EC 3.2.2.3), encoded by MetaCyc_GJCU_2641_MONOMER.
- beta-D-ribose <-> aldehydo-D-ribose in the intracellular. MNXR24255_i, no gene assigned.
- H2O + cytidine <-> aldehydo-D-ribose + cytosine in the intracellular. MNXR5507_i (EC 3.2.2.-), no gene assigned.
- H2O + adenosine <-> adenine + aldehydo-D-ribose in the intracellular. MNXR20082_i (EC 3.2.2.7), encoded by MetaCyc_GJCU_28_MONOMER.
- H(+) + ADP + D-ribose 5-phosphate <-> aldehydo-D-ribose + ATP in the intracellular. MNXR62118_i (EC 2.7.1.15), encoded by MetaCyc_GJCU_328_MONOMER or MetaCyc_GJCU_4484_MONOMER.
- H2O + guanosine <-> aldehydo-D-ribose + guanine in the intracellular. MNXR24172_i (EC 3.2.2.1), no gene assigned.
- 7-ammoniomethyl-7-deazaguanine + a guanine34 in tRNA <-> a 7-aminomethyl-7-deazaguanosine34 in tRNA + guanine in the intracellular. MNXR63854_i (EC 2.4.2.29), encoded by MetaCyc_GJCU_430_MONOMER.
- 2 H(+) + an epoxyqueuosine34 in tRNA + adenine + L-methionine zwitterion <-> a 7-aminomethyl-7-deazaguanosine34 in tRNA + S-adenosyl-L-methionine in the intracellular. MNXR24120_i (EC 2.4.99.17), encoded by MetaCyc_GJCU_429_MONOMER.
- H(+) + 5-methylcytosine1407 in 16S rRNA + S-adenosyl-L-homocysteine <-> cytosine1407 in 16S rRNA + S-adenosyl-L-methionine in the intracellular. MNXR57392_i (EC 2.1.1.178), encoded by MetaCyc_GJCU_2063_MONOMER.
- S-adenosyl-L-homocysteine + N7-methylguanine46 in tRNA <-> guanine46 in tRNA + S-adenosyl-L-methionine in the intracellular. MNXR24845_i (EC 2.1.1.33), encoded by MetaCyc_GJCU_3467_MONOMER.
- precorrin-7: C44H52N4O14 + S-adenosyl-L-methionine <-> precorrin-8X(7-) + S-adenosyl-L-homocysteine + 2 H(+) in the intracellular. RXN-13826, no gene assigned.
- precorrin-6B + S-adenosyl-L-methionine <-> precorrin-7: C44H52N4O14 + S-adenosyl-L-homocysteine + CO(2) + 3 H(+) in the intracellular. RXN-13824, no gene assigned.
- H(+) + S-adenosyl-L-homocysteine + acetate + precorrin-6A <-> precorrin-5(8-) + S-adenosyl-L-methionine + H2O in the intracellular. MNXR32316_i (EC 2.1.1.152), no gene assigned.
- 2 H(+) + precorrin-4(8-) + S-adenosyl-L-homocysteine <-> S-adenosyl-L-methionine + precorrin-3B in the intracellular. MNXR36765_i (EC 2.1.1.131), no gene assigned.
- H2O + NAD(+) + precorrin-3B <-> H(+) + NADH(2-) + precorrin-3A(7-) + dioxygen in the intracellular. MNXR37261_i (EC 1.14.13.83), no gene assigned.
- 2 H(+) + AMP + NMNH <-> NADH(2-) + H2O in the intracellular. MNXR9877_i (EC 3.6.1.18, 3.6.1.22, 3.6.1.9), encoded by MetaCyc_GJCU_4750_MONOMER.
- H(+) + NADH(2-) + 3-dehydro-2-deoxy-D-gluconate <-> 2-deoxy-D-gluconate + NAD(+) in the intracellular. R04049 (EC 1.1.1.125), encoded by MetaCyc_GJCU_3343_MONOMER.
- H(+) + NADH(2-) + (S)-lactaldehyde <-> (S)-propane-1,2-diol + NAD(+) in the intracellular. (S)-Propane-1,2-diol:NAD+ oxidoreductase (EC 1.1.1.77), encoded by MetaCyc_GJCU_3291_MONOMER.
- H(+) + NADH(2-) + (R)-lactaldehyde <-> NAD(+) + (R)-propane-1,2-diol in the intracellular. (R)-Propane-1,2-diol:NAD+ oxidoreductase (EC 1.1.1.21, 1.1.1.77), encoded by MetaCyc_GJCU_3291_MONOMER.
- NADH(2-) + 3-ammonio-2-oxopropyl phosphate(1-) + CO(2) <-> 4-(phosphonooxy)-L-threonine + NAD(+) in the intracellular. 4-(phosphonooxy)threonine:NAD oxidoreductase (EC 1.1.1.262), encoded by MetaCyc_GJCU_54_MONOMER.
- H2O + fluoroacetaldehyde + NAD(+) <-> 2 H(+) + NADH(2-) + fluoroacetate in the intracellular. fluoroacetaldehyde:NAD+ oxidoreductase (EC 1.2.1.69), no gene assigned.
- H(+) + NADH(2-) + 3alpha,12alpha-dihydroxy-7-oxo-5beta-cholanate <-> cholate + NAD(+) in the intracellular. 3alpha,7alpha,12alpha-Trihydroxy-5beta-cholanate:NAD+ 7-oxidoreductase (EC 1.1.1.159), encoded by MetaCyc_GJCU_1839_MONOMER.
- H(+) + NADH(2-) + 3-dehydrocholate <-> cholate + NAD(+) in the intracellular. MNXR21502_i (EC 1.1.1.-), no gene assigned.
- H(+) + 3alpha,7alpha-dihydroxy-12-oxo-5beta-cholanate + NADPH <-> cholate + NADP(+) in the intracellular. 3alpha,7alpha,12alpha-trihydroxy-5beta-cholanate:NADP+ 12-oxidoreductase (EC 1.1.1.176), no gene assigned.
- 2 H(+) + L-3-oxoalaninate + NADPH <-> NADP(+) + L-serine in the intracellular. L-serine:NADP+ 3-oxidoreductase (EC 1.1.1.276), encoded by MetaCyc_GJCU_1694_MONOMER.
- H(+) + NADPH + succinyl-CoA <-> CoA + 4-oxobutanoate + NADP(+) in the intracellular. MNXR63636_i (EC 1.2.1.76), encoded by MetaCyc_GJCU_1681_MONOMER.
- H(+) + (S)-2-hydroxy-2-ethyl-3-oxobutanoate + NADPH <-> (2R,3R)-2,3-dihydroxy-3-methylpentanoate + NADP(+) in the intracellular. MNXR3146_i (EC 1.1.1.86), encoded by MetaCyc_GJCU_4504_MONOMER.
- H(+) + a trans-2-enoyl-[acyl-carrier protein] + NADPH <-> NADP(+) + a 2,3,4-saturated fatty acyl-[acp] in the intracellular. MNXR20331_i (EC 1.3.1.10), no gene assigned.
- H(+) + NADH(2-) + a trans-2-enoyl-[acyl-carrier protein] <-> a 2,3,4-saturated fatty acyl-[acp] + NAD(+) in the intracellular. MNXR20330_i (EC 1.3.1.9), encoded by MetaCyc_GJCU_1523_MONOMER.
- H(+) + NADH(2-) + D-tagaturonate <-> D-altronate + NAD(+) in the intracellular. MNXR4977_i (EC 1.1.1.58), encoded by MetaCyc_GJCU_1680_MONOMER.
- H(+) + NADH(2-) + 3-dehydrocholate <-> isocholate + NAD(+) in the intracellular. MNXR21503_i, no gene assigned.
- H(+) + NADH(2-) + a trans-Δ2-decenoyl-[acp] <-> a decanoyl-[acp] + NAD(+) in the intracellular. MNXR23951_i (EC 1.3.1.9), encoded by MetaCyc_GJCU_1523_MONOMER.
- H(+) + NADH(2-) + a trans hexadecenoyl-[acp] <-> a palmitoyl-[acp] + NAD(+) in the intracellular. MNXR23954_i (EC 1.3.1.9), encoded by MetaCyc_GJCU_1523_MONOMER.
- 1-palmitoyl-sn-glycerol 3-phosphate + a palmitoyl-[acp] <-> dipalmitoyl phosphatidate + holo-[acyl-carrier protein] in the intracellular. MNXR38007_i (EC 2.3.1.51), encoded by MetaCyc_GJCU_3718_MONOMER.
- a cis-delta11-3-oxo-C30:1-[acp] + CO(2) + holo-[acyl-carrier protein] <-> a cis-delta9-C28:1-[acp] + a malonyl-[acp] in the intracellular. MNXR64020_i (EC 2.3.1.41), encoded by MetaCyc_GJCU_1257_MONOMER or MetaCyc_GJCU_1261_MONOMER or MetaCyc_GJCU_2818_MONOMER.
- a cis-delta5-C24:1-[acp] + a malonyl-[acp] <-> a cis-delta7-3-oxo-C26:1-[acp] + CO(2) + holo-[acyl-carrier protein] in the intracellular. MNXR64045_i (EC 2.3.1.41), encoded by MetaCyc_GJCU_1257_MONOMER or MetaCyc_GJCU_1261_MONOMER or MetaCyc_GJCU_2818_MONOMER.
- H(+) + a cis-delta7-3-oxo-C26:1-[acp] + NADPH <-> a cis-delta7-3-hydroxyC26:1-[acp] + NADP(+) in the intracellular. MNXR64052_i (EC 1.1.1.100), no gene assigned.
- H(+) + 3alpha,12alpha-dihydroxy-7-oxo-5beta-cholanate + NADPH <-> 7-epicholate + NADP(+) in the intracellular. MNXR9994_i (EC 1.1.1.201), no gene assigned.
- H(+) + 3alpha,7alpha-dihydroxy-12-oxo-5beta-cholanate + NADPH <-> 3alpha,7alpha,12beta-trihydroxy-5beta-cholanate + NADP(+) in the intracellular. 12beta-hydroxysteroid:NADP+ 12-oxidoreductase (EC 1.1.1.238), no gene assigned.
- H(+) + NADPH + 3-oxo-docosapentaenoyl-CoA <-> NADP(+) + 3-hydroxy-docosapentaenoyl-CoA in the intracellular. MNXR62989_i (EC 1.1.1.100), encoded by MetaCyc_GJCU_1259_MONOMER or MetaCyc_GJCU_5106_MONOMER.
- H(+) + NADPH + an acetoacetyl-[acp] <-> NADP(+) + a (R)-3-hydroxybutanoyl-[acp] in the intracellular. MNXR23861_i (EC 1.1.1.100), encoded by MetaCyc_GJCU_1259_MONOMER or MetaCyc_GJCU_5106_MONOMER.
- H2O + a crotonyl-[acp] <-> a (R)-3-hydroxybutanoyl-[acp] in the intracellular. MNXR20006_i (EC 4.2.1.59), no gene assigned.
- H(+) + NADPH + 3-oxo-eicosatrienoyl-CoA <-> NADP(+) + 3-hydroxy-eicosatrienoyl-CoA in the intracellular. MNXR62733_i (EC 1.1.1.100), encoded by MetaCyc_GJCU_1259_MONOMER or MetaCyc_GJCU_5106_MONOMER.
- H(+) + NADPH + a 3-oxo-hexanoyl-[acp] <-> an (R)-3-hydroxyhexanoyl-[acp] + NADP(+) in the intracellular. MNXR23864_i (EC 1.1.1.100), encoded by MetaCyc_GJCU_1259_MONOMER or MetaCyc_GJCU_5106_MONOMER.
- H2O + a trans hex-2-enoyl-[acp] <-> an (R)-3-hydroxyhexanoyl-[acp] in the intracellular. MNXR23865_i (EC 4.2.1.59), no gene assigned.
- H(+) + a 3-oxo-cis-Δ9-hexadecenoyl-[acp] + NADPH <-> a 3R-hydroxy cis Δ9-hexadecenoyl-[acp] + NADP(+) in the intracellular. MNXR20969_i (EC 1.1.1.100), encoded by MetaCyc_GJCU_1259_MONOMER or MetaCyc_GJCU_5106_MONOMER.
- a 3R-hydroxy cis Δ9-hexadecenoyl-[acp] <-> a trans-Δ3-cis-Δ9-hexadecenoyl-[acp] + H2O in the intracellular. MNXR20970_i (EC 4.2.1.59), no gene assigned.
- H(+) + a trans-Δ3-cis-Δ9-hexadecenoyl-[acp] + NADPH <-> NADP(+) + a palmitoleoyl-[acp] in the intracellular. MNXR20971_i (EC 1.3.1.10), no gene assigned.
- (KDO)2-(palmitoleoyl)-lipid IVA + holo-[acyl-carrier protein] <-> a palmitoleoyl-[acp] + (KDO)2-lipid IVA in the intracellular. MNXR37224_i (EC 2.3.1.-), no gene assigned.
- H2O + a palmitoleoyl-[acp] <-> H(+) + holo-[acyl-carrier protein] + palmitoleate in the intracellular. MNXR37888_i (EC 3.1.2.14), no gene assigned.
- CO(2) + a 3-oxo-palmitoyl-[acp] + holo-[acyl-carrier protein] <-> a myristoyl-[acp] + a malonyl-[acp] in the intracellular. MNXR37885_i (EC 2.3.1.41), no gene assigned.
- H(+) + a myristoyl-[acp] + malonyl-CoA <-> CoA + CO(2) + a 3-oxo-palmitoyl-[acp] in the intracellular. MNXR63797_i (EC 2.3.1.41), encoded by MetaCyc_GJCU_1257_MONOMER or MetaCyc_GJCU_1261_MONOMER or MetaCyc_GJCU_2818_MONOMER.
- H(+) + NADPH + a 3-oxo-palmitoyl-[acp] <-> an (R)-3-hydroxypalmitoyl-[acp] + NADP(+) in the intracellular. MNXR23882_i (EC 1.1.1.100), no gene assigned.
- H2O + a trans hexadecenoyl-[acp] <-> an (R)-3-hydroxypalmitoyl-[acp] in the intracellular. MNXR20008_i (EC 4.2.1.59), no gene assigned.
- H(+) + NADPH + a 3-oxo-docosapentaenoyl [acp] <-> NADP(+) + 3R-hydroxy-docosapentaenoyl [acp] in the intracellular. MNXR62742_i (EC 1.1.1.100), encoded by MetaCyc_GJCU_1259_MONOMER or MetaCyc_GJCU_5106_MONOMER.
- H(+) + a cis,cis-delta7,25-3-oxo-C44:2-[acp] + NADPH <-> a cis,cis-delta7,25-3-hydroxyC44:2-[acp] + NADP(+) in the intracellular. MNXR64056_i (EC 1.1.1.100), encoded by MetaCyc_GJCU_1259_MONOMER or MetaCyc_GJCU_5106_MONOMER.
- H(+) + a cis-delta5-3-oxo-C24:1-[acp] + NADPH <-> a cis-delta5-3-hydroxyC24:1-[acp] + NADP(+) in the intracellular. MNXR64080_i (EC 1.1.1.100), encoded by MetaCyc_GJCU_1259_MONOMER or MetaCyc_GJCU_5106_MONOMER.
- H(+) + a cis,cis-delta15,33-3-oxo-C52:2-[acp] + NADPH <-> a cis,cis-delta15,33-3-hydroxy C52:2-[acp] + NADP(+) in the intracellular. MNXR64017_i (EC 1.1.1.100), encoded by MetaCyc_GJCU_1259_MONOMER or MetaCyc_GJCU_5106_MONOMER.
- H(+) + a cis,cis-delta5,23-3-oxo-C42:2-[acp] + NADPH <-> a cis,cis-delta5,23-3-hydroxyC42:2-[acp] + NADP(+) in the intracellular. MNXR64024_i (EC 1.1.1.100), encoded by MetaCyc_GJCU_1259_MONOMER or MetaCyc_GJCU_5106_MONOMER.
- NADPH + a 3-oxo-behenoyl-[acp] <-> NADP(+) + a (R)-3-hydroxybehenoyl-[acp] in the intracellular. MNXR24442_i (EC 1.1.1.100), encoded by MetaCyc_GJCU_1259_MONOMER or MetaCyc_GJCU_5106_MONOMER.
- H(+) + NADPH + a 3-oxoacyl-[acp] <-> NADP(+) + a (3R)-3-hydroxyacyl-[acyl-carrier protein] in the intracellular. MNXR19616_i (EC 1.1.1.100), encoded by MetaCyc_GJCU_1259_MONOMER or MetaCyc_GJCU_5106_MONOMER.
- H2O + a trans-2-enoyl-[acyl-carrier protein] <-> a (3R)-3-hydroxyacyl-[acyl-carrier protein] in the intracellular. MNXR19611_i (EC 4.2.1.59), no gene assigned.
- H(+) + a 3-oxo-pimelyl-[acp] methyl ester + NADPH <-> a 3R-hydroxypimelyl-[acp] methyl ester + NADP(+) in the intracellular. MNXR21510_i (EC 1.1.1.100), no gene assigned.
- a 3R-hydroxypimelyl-[acp] methyl ester <-> an enoylpimelyl-[acp] methyl ester + H2O in the intracellular. MNXR21511_i (EC 4.2.1.59), no gene assigned.
- H(+) + a cis,cis-delta7,19-3-oxo-C38:2-[acp] + NADPH <-> a cis,cis-delta7,19-3-hydroxyC38:2-[acp] + NADP(+) in the intracellular. MNXR64040_i (EC 1.1.1.100), encoded by MetaCyc_GJCU_1259_MONOMER or MetaCyc_GJCU_5106_MONOMER.
- H(+) + a cis,cis-delta21,39-3-oxo-C58:2-[acp] + NADPH <-> a cis,cis-delta21,39-3-hydroxyC58:2-[acp] + NADP(+) in the intracellular. MNXR64074_i (EC 1.1.1.100), encoded by MetaCyc_GJCU_1259_MONOMER or MetaCyc_GJCU_5106_MONOMER.
- H(+) + a cis,cis-delta11,29-3-oxo-C48:2-[acp] + NADPH <-> a cis,cis-delta11,29-3-hydroxy C48:2-[acp] + NADP(+) in the intracellular. MNXR64085_i (EC 1.1.1.100), encoded by MetaCyc_GJCU_1259_MONOMER or MetaCyc_GJCU_5106_MONOMER.
- H(+) + a cis,cis-delta19,31-3-oxo-C50:2-[acp] + NADPH <-> a cis,cis-delta19,31-3-hydroxyC50:2-[acp] + NADP(+) in the intracellular. MNXR64091_i (EC 1.1.1.100), encoded by MetaCyc_GJCU_1259_MONOMER or MetaCyc_GJCU_5106_MONOMER.
- H(+) + a 3-oxo-cis-Δ7-tetradecenoyl-[acp] + NADPH <-> a 3R-hydroxy cis Δ7-tetradecenoyl-[acp] + NADP(+) in the intracellular. MNXR20965_i (EC 1.1.1.100), encoded by MetaCyc_GJCU_1259_MONOMER or MetaCyc_GJCU_5106_MONOMER.
- a 3R-hydroxy cis Δ7-tetradecenoyl-[acp] <-> a trans-Δ3-cis-Δ7-tetradecenoyl-[acp] + H2O in the intracellular. MNXR20966_i (EC 4.2.1.59), no gene assigned.
- H(+) + a 3-oxo-cis-vaccenoyl-[acp] + NADPH <-> a (R)-3-hydroxy-cis-vaccenoyl-[acp] + NADP(+) in the intracellular. MNXR23892_i (EC 1.1.1.100), no gene assigned.
- a (R)-3-hydroxy-cis-vaccenoyl-[acp] <-> a cis-vaccen-2-enoyl-[acp] + H2O in the intracellular. MNXR23893_i (EC 4.2.1.59), no gene assigned.
- H(+) + a cis-vaccen-2-enoyl-[acp] + NADPH <-> a cis-vaccenoyl-[acp] + NADP(+) in the intracellular. MNXR23894_i, no gene assigned.
- H(+) + cis-vaccenate + holo-[acyl-carrier protein] <-> a cis-vaccenoyl-[acp] + H2O in the intracellular. MNXR37890_i (EC 3.1.2.14), no gene assigned.
- H(+) + a cis,cis-delta13,25-3-oxo-C44:2-[acp] + NADPH <-> a cis,cis-delta13,25-3-hydroxyC44:2-[acp] + NADP(+) in the intracellular. MNXR64031_i (EC 1.1.1.100), encoded by MetaCyc_GJCU_1259_MONOMER or MetaCyc_GJCU_5106_MONOMER.
- H(+) + a cis-delta11-3-oxo-C30:1-[acp] + NADPH <-> a cis-delta11-3-hydroxyC30:1-[acp] + NADP(+) in the intracellular. MNXR64021_i (EC 1.1.1.100), no gene assigned.
- H(+) + a cis,cis-delta17,29-3-oxo-C48:2-[acp] + NADPH <-> a cis,cis-delta17,29-3-hydroxyC48:2-[acp] + NADP(+) in the intracellular. MNXR64079_i (EC 1.1.1.100), encoded by MetaCyc_GJCU_1259_MONOMER or MetaCyc_GJCU_5106_MONOMER.
- H(+) + a 3-oxo-glutaryl-[acp] methyl ester + NADPH <-> a 3R-hydroxyglutaryl-[acp] methyl ester + NADP(+) in the intracellular. MNXR21506_i (EC 1.1.1.100), no gene assigned.
- a 3R-hydroxyglutaryl-[acp] methyl ester <-> an enoylglutaryl-[acp] methyl ester + H2O in the intracellular. MNXR21507_i (EC 4.2.1.59), no gene assigned.
- H(+) + a 3-oxo-petroslinoyl-[acp] + NADPH <-> a (R)-3-hydroxypetroselinoyl-[acp] + NADP(+) in the intracellular. MNXR23888_i (EC 1.1.1.100), no gene assigned.
- H(+) + a cis-delta13-3-oxo-C32:1-[acp] + NADPH <-> a cis-delta13-3-hydroxyC32:1-[acp] + NADP(+) in the intracellular. MNXR64039_i (EC 1.1.1.100), no gene assigned.
- H(+) + a cis-delta15-3-oxo-C34:1-[acp] + NADPH <-> a cis-delta15-3-hydroxyC34:1-[acp] + NADP(+) in the intracellular. MNXR64051_i (EC 1.1.1.100), no gene assigned.
- H(+) + a cis,cis-delta19,37-3-oxo-C56:2-[acp] + NADPH <-> a cis,cis-delta19,37-3-hydroxy-C56:2-[acp] + NADP(+) in the intracellular. MNXR64059_i (EC 1.1.1.100), encoded by MetaCyc_GJCU_1259_MONOMER or MetaCyc_GJCU_5106_MONOMER.
- H(+) + a cis,cis-delta15,27-3-oxo-C46:2-[acp] + NADPH <-> a cis,cis-delta15,27-3-hydroxyC46:2-[acp] + NADP(+) in the intracellular. MNXR64065_i (EC 1.1.1.100), encoded by MetaCyc_GJCU_1259_MONOMER or MetaCyc_GJCU_5106_MONOMER.
- H(+) + a cis,cis-delta9,27-3-oxo-C46:2-[acp] + NADPH <-> a cis,cis-delta9,27-3-hydroxyC46:2-[acp] + NADP(+) in the intracellular. MNXR64073_i (EC 1.1.1.100), encoded by MetaCyc_GJCU_1259_MONOMER or MetaCyc_GJCU_5106_MONOMER.
- H(+) + a 3-oxo-cis-Δ5-dodecenoyl-[acp] + NADPH <-> a 3R-hydroxy cis Δ5-dodecenoyl-[acp] + NADP(+) in the intracellular. MNXR24130_i (EC 1.1.1.100), encoded by MetaCyc_GJCU_1259_MONOMER or MetaCyc_GJCU_5106_MONOMER.
- a trans-Δ3-cis-Δ5-dodecenoyl-[acp] + H2O <-> a 3R-hydroxy cis Δ5-dodecenoyl-[acp] in the intracellular. MNXR24131_i (EC 4.2.1.59), no gene assigned.
- H(+) + a cis,cis-delta13,31-3-oxo-C50:2-[acp] + NADPH <-> a cis,cis-delta13,31-3-hydroxy C50:2-[acp] + NADP(+) in the intracellular. MNXR64011_i (EC 1.1.1.100), encoded by MetaCyc_GJCU_1259_MONOMER or MetaCyc_GJCU_5106_MONOMER.
- H(+) + NADPH + a 3-oxo-octanoyl-[acp] <-> a (R)-3-hydroxyoctanoyl-[acp] + NADP(+) in the intracellular. MNXR23868_i (EC 1.1.1.100), no gene assigned.
- H2O + a trans oct-2-enoyl-[acp] <-> a (R)-3-hydroxyoctanoyl-[acp] in the intracellular. MNXR20007_i (EC 4.2.1.59), no gene assigned.
- H(+) + a cis,cis-delta9,21-3-oxo-C40:2-[acp] + NADPH <-> a cis,cis-delta9,21-3-hydroxyC40:2-[acp] + NADP(+) in the intracellular. MNXR64037_i (EC 1.1.1.100), encoded by MetaCyc_GJCU_1259_MONOMER or MetaCyc_GJCU_5106_MONOMER.
- H(+) + a cis,cis-delta17,35-3-oxo-C54:2-[acp] + NADPH <-> a cis,cis-delta17,35-3-hydroxyC54:2-[acp] + NADP(+) in the intracellular. MNXR64025_i (EC 1.1.1.100), encoded by MetaCyc_GJCU_1259_MONOMER or MetaCyc_GJCU_5106_MONOMER.
- H(+) + a cis,cis-delta5,17-3-oxo-C36:2-[acp] + NADPH <-> a cis,cis-delta5,17-3-hydroxyC36:2[acp] + NADP(+) in the intracellular. MNXR64058_i (EC 1.1.1.100), encoded by MetaCyc_GJCU_1259_MONOMER or MetaCyc_GJCU_5106_MONOMER.
- H(+) + a cis,cis-delta11,23-3-oxo-C42:2-[acp] + NADPH <-> a cis,cis-delta11,23-3-hydroxyC42:2-[acp] + NADP(+) in the intracellular. MNXR64075_i (EC 1.1.1.100), encoded by MetaCyc_GJCU_1259_MONOMER or MetaCyc_GJCU_5106_MONOMER.
- a cis-delta11-C30:1-[acp] + a malonyl-[acp] <-> a cis-delta13-3-oxo-C32:1-[acp] + CO(2) + holo-[acyl-carrier protein] in the intracellular. MNXR64034_i (EC 2.3.1.41), encoded by MetaCyc_GJCU_1257_MONOMER or MetaCyc_GJCU_1261_MONOMER or MetaCyc_GJCU_2818_MONOMER.
- H(+) + holo-[acyl-carrier protein] + malonyl-CoA <-> CoA + a malonyl-[acp] in the intracellular. MNXR62017_i (EC 2.3.1.39), encoded by MetaCyc_GJCU_1258_MONOMER.
- a cis-delta13-C32:1-[acp] + a malonyl-[acp] <-> a cis-delta15-3-oxo-C34:1-[acp] + CO(2) + holo-[acyl-carrier protein] in the intracellular. MNXR64047_i (EC 2.3.1.41), encoded by MetaCyc_GJCU_1257_MONOMER or MetaCyc_GJCU_1261_MONOMER or MetaCyc_GJCU_2818_MONOMER.
- a cis-docos-3-enoyl-[acp] + a malonyl-[acp] <-> a cis-delta5-3-oxo-C24:1-[acp] + CO(2) + holo-[acyl-carrier protein] in the intracellular. MNXR64038_i (EC 2.3.1.41), encoded by MetaCyc_GJCU_1257_MONOMER or MetaCyc_GJCU_1261_MONOMER or MetaCyc_GJCU_2818_MONOMER.
- CO(2) + an acetoacetyl-[acp] + holo-[acyl-carrier protein] <-> acetyl-[acyl-carrier protein] + a malonyl-[acp] in the intracellular. MNXR47463_i (EC 2.3.1.41), no gene assigned.
- a 3-oxo-glutaryl-[acp] methyl ester + CoA + CO(2) <-> a malonyl-[acp] + malonyl-CoA methyl ester in the intracellular. MNXR62388_i (EC 2.3.1.180), no gene assigned.
- a cis-Δ3-decenoyl-[acp] + a malonyl-[acp] <-> a 3-oxo-cis-Δ5-dodecenoyl-[acp] + CO(2) + holo-[acyl-carrier protein] in the intracellular. MNXR37931_i, no gene assigned.
- holo-[acyl-carrier protein] + Kdo2-lipid A(6-) <-> (KDO)2-(lauroyl)-lipid IVA + a myristoyl-[acp] in the intracellular. MNXR37201_i (EC 2.3.1.-), encoded by MetaCyc_GJCU_2086_MONOMER or MetaCyc_GJCU_5187_MONOMER.
- (KDO)2-(palmitoleoyl-myristoyl)-lipid A + holo-[acyl-carrier protein] <-> a myristoyl-[acp] + (KDO)2-(palmitoleoyl)-lipid IVA in the intracellular. MNXR37202_i (EC 2.3.1.-), encoded by MetaCyc_GJCU_2086_MONOMER or MetaCyc_GJCU_5187_MONOMER.
- H(+) + NADH(2-) + a trans tetradec-2-enoyl-[acp] <-> a myristoyl-[acp] + NAD(+) in the intracellular. MNXR23953_i (EC 1.3.1.9), no gene assigned.
- H(+) + NADH(2-) + a trans oct-2-enoyl-[acp] <-> an octanoyl-[acp] + NAD(+) in the intracellular. MNXR23950_i (EC 1.3.1.9), encoded by MetaCyc_GJCU_1523_MONOMER.
- H(+) + NADH(2-) + a trans-octadec-2-enoyl-[acp] <-> a stearoyl-[acp] + NAD(+) in the intracellular. MNXR23934_i (EC 1.3.1.9), no gene assigned.
- H2O + a stearoyl-[acp] <-> H(+) + stearate + holo-[acyl-carrier protein] in the intracellular. MNXR63775_i (EC 3.1.2.14), no gene assigned.
- H2O + a palmitoyl-[acp] <-> H(+) + palmitate + holo-[acyl-carrier protein] in the intracellular. MNXR37887_i (EC 3.1.2.14), no gene assigned.
- a 3-oxo-petroslinoyl-[acp] + CO(2) + holo-[acyl-carrier protein] <-> a Δ4-hexadecenoyl-[acp] + a malonyl-[acp] in the intracellular. MNXR37790_i, no gene assigned.
- a 3-oxo-cis-vaccenoyl-[acp] + CO(2) + holo-[acyl-carrier protein] <-> a palmitoleoyl-[acp] + a malonyl-[acp] in the intracellular. MNXR36778_i (EC 2.3.1.179), no gene assigned.
- H(+) + UDP-2,3-bis(3-hydroxytetradecanoyl)-D-glucosamine(2-) + holo-[acyl-carrier protein] <-> UDP-3-O-[(3R)-3-hydroxytetradecanoyl]-D-glucosamine(1-) + an (3R)-3-hydroxymyristoyl-[acp] in the intracellular. MNXR38093_i (EC 2.3.1.191), encoded by MetaCyc_GJCU_187_MONOMER.
- H2O + a trans tetradec-2-enoyl-[acp] <-> an (3R)-3-hydroxymyristoyl-[acp] in the intracellular. MNXR23879_i (EC 4.2.1.59), encoded by MetaCyc_GJCU_188_MONOMER.
- H2O + 1-palmitoyl-2-linoleoyl-phosphatidylcholine <-> H(+) + palmitate + 2-18:2(9Z,12Z)-lysophosphatidylcholine in the intracellular. MNXR22144_i (EC 3.1.1.32), no gene assigned.
- H(+) + NADH(2-) + a trans hex-2-enoyl-[acp] <-> a hexanoyl-[acp] + NAD(+) in the intracellular. MNXR23949_i (EC 1.3.1.9), no gene assigned.